One subsystem of . (ModelSEED/MicrobiomeNotebooks), a genome-scale metabolic model of Lachnospira eligens ATCC 27750: 9 reactions and 3 genes.
The model file names no subsystems; reactions are grouped by the subsystem or pathway that their identifiers have in BiGG, VMH, KEGG or MetaCyc, so a group may be only a fragment of its pathway.

1. sn-Glycero-3-phosphocholine glycerophosphohydrolase, EC 3.1.4.2, 3.1.4.46
   H2O + Glycerophosphocholine -> H+ + Glycerol-3-phosphate + Choline  (cytosol)
   Genes: OIBLLI_00700 or OIBLLI_01060

2. sn-Glycerol-3-phosphate:NADP+ 2-oxidoreductase, EC 1.1.1.94
   NADP + Glycerol-3-phosphate <-> NADPH + H+ + Glycerone-phosphate  (cytosol)
   Genes: OIBLLI_02260

3. sn-Glycerol-3-phosphate:NAD+ 2-oxidoreductase, EC 1.1.1.8, 1.1.1.94
   NAD + Glycerol-3-phosphate <-> NADH + H+ + Glycerone-phosphate  (cytosol)
   Genes: OIBLLI_02260

4. Geranylgeranyl diphosphate:sn-glyceryl phosphate geranylgeranyltransferase, EC 2.5.1.41
   Glycerol-3-phosphate + Geranylgeranyl diphosphate -> sn-3-O-(Geranylgeranyl)glycerol 1-phosphate + PPi  (cytosol)

5. Geranylgeranyl diphosphate:sn-3-O-(geranylgeranyl)glycerol 1-phosphate geranylgeranyltransferase, EC 2.5.1.42
   Geranylgeranyl diphosphate + sn-3-O-(Geranylgeranyl)glycerol 1-phosphate -> 2,3-Bis-O-(geranylgeranyl)glycerol 1-phosphate + PPi + H+  (cytosol)

6. CTP:2,3-bis-O-(geranylgeranyl)-sn-glycerol-1-phosphatecytidylyltransferase, EC 2.7.7.67
   CTP + 2,3-Bis-O-(geranylgeranyl)glycerol 1-phosphate -> PPi + CDP-2,3-bis-O-(geranylgeranyl)-sn-glycerol  (cytosol)

7. CDP-2,3-bis-O-(geranylgeranyl)-sn-glycerol:L-serine 2,3-bis-O-(geranylgeranyl)-sn-glycerol phosphotransferase, EC 2.7.8.38
   CDP-2,3-bis-O-(geranylgeranyl)-sn-glycerol + L-Serine -> CMP + H+ + (2S,8S,12E,16E,20E)-2-azaniumyl-13,17,21,25-tetramethyl-5-oxido-8-{[(2E,6E,10E)-3,7,11,15-tetramethylhexadeca-2,6,10,14-tetraen-1-yl]oxy}-4,6,10-trioxa-5-phosphahexacosa-12,16,20,24-tetraen-1-oate 5-oxide  (cytosol)

8. 2,3-bis-(O-phytany)l-sn-glycerol 1-phosphate:NAD+ oxidoreductase, EC 1.3.1.101
   8 NADH + 8 H+ + 2,3-Bis-O-(geranylgeranyl)glycerol 1-phosphate -> 8 NAD + (2S)-2,3-bis{[(3R,7R,11R)-3,7,11,15-tetramethylhexadecyl]oxy}propyl phosphate  (cytosol)

9. sn-Glycero-3-phosphoethanolamine glycerophosphohydrolase, EC 3.1.4.2, 3.1.4.46
   H2O + Glycerophosphoethanolamine -> H+ + Glycerol-3-phosphate + Aminoethanol  (cytosol)
   Genes: OIBLLI_00700 or OIBLLI_01060

Genes: OIBLLI_02260, OIBLLI_00700, OIBLLI_01060

Subsystem: Glycerophospholipid metabolism